Metabolic pathways - Pectobacterium actinidiae (part 3 of 9)
KEGG pathway pacb01100
Organism: Pectobacterium actinidiae (Prokaryotes > Bacteria > Enterobacteria > Pectobacterium)
Genes are placed on KEGG's reference pathway by orthology. The organism may not use every step.

## Riboflavin biosynthesis, plants and bacteria, GTP => riboflavin/FMN/FAD (module M00125, complete in this genome)
9) FMN <=> FAD. ATP + FMN <=> Diphosphate + FAD (R00161, EC 2.7.7.2). Catalysed by riboflavin kinase / FMN adenylyltransferase: ribF.

## Menaquinone biosynthesis, chorismate (+ polyprenyl-PP) => menaquinol (module M00116, complete in this genome)
1) Chorismate <=> Isochorismate (R01717, EC 5.4.4.2). Catalysed by isochorismate synthase: M9782_04890; menaquinone-specific isochorismate synthase: menF (M9782_08110).
2) Isochorismate <=> 2-Succinyl-5-enolpyruvyl-6-hydroxy-3-cyclohexene-1-carboxylate. Isochorismate + 2-Oxoglutarate <=> 2-Succinyl-5-enolpyruvyl-6-hydroxy-3-cyclohexene-1-carboxylate + CO2 (R08165, EC 2.2.1.9). Catalysed by 2-succinyl-5-enolpyruvyl-6-hydroxy-3-cyclohexene-1-carboxylate synthase: menD (M9782_08115).
3) 2-Succinyl-5-enolpyruvyl-6-hydroxy-3-cyclohexene-1-carboxylate <=> (1R,6R)-6-Hydroxy-2-succinylcyclohexa-2,4-diene-1-carboxylate. 2-Succinyl-5-enolpyruvyl-6-hydroxy-3-cyclohexene-1-carboxylate <=> (1R,6R)-6-Hydroxy-2-succinylcyclohexa-2,4-diene-1-carboxylate + Pyruvate (R08166, EC 4.2.99.20). Catalysed by 2-succinyl-6-hydroxy-2,4-cyclohexadiene-1-carboxylate synthase: menH (M9782_08120).
4) (1R,6R)-6-Hydroxy-2-succinylcyclohexa-2,4-diene-1-carboxylate <=> 2-Succinylbenzoate. 2-Succinylbenzoate + H2O <=> (1R,6R)-6-Hydroxy-2-succinylcyclohexa-2,4-diene-1-carboxylate (R04031, EC 4.2.1.113). Catalysed by o-succinylbenzoate synthase: menC (M9782_08130), menC (M9782_13505).
5) 2-Succinylbenzoate <=> 2-Succinylbenzoyl-CoA. ATP + 2-Succinylbenzoate + CoA <=> AMP + Diphosphate + 2-Succinylbenzoyl-CoA (R04030, EC 6.2.1.26). Catalysed by o-succinylbenzoate---CoA ligase: menE (M9782_08135).
6) 2-Succinylbenzoyl-CoA <=> 1,4-Dihydroxy-2-naphthoyl-CoA. 2-Succinylbenzoyl-CoA <=> 1,4-Dihydroxy-2-naphthoyl-CoA + H2O (R07263, EC 4.1.3.36). Catalysed by naphthoate synthase: menB (M9782_08125).
7) 1,4-Dihydroxy-2-naphthoyl-CoA <=> 1,4-Dihydroxy-2-naphthoate. 1,4-Dihydroxy-2-naphthoyl-CoA + H2O <=> 1,4-Dihydroxy-2-naphthoate + CoA (R07262, EC 3.1.2.28). Catalysed by 1,4-dihydroxy-2-naphthoyl-CoA hydrolase: menI (M9782_14825).
8) 1,4-Dihydroxy-2-naphthoate + all-trans-Polyprenyl diphosphate <=> Demethylmenaquinol. all-trans-Polyprenyl diphosphate + 1,4-Dihydroxy-2-naphthoate <=> Demethylmenaquinol + Diphosphate + CO2 (R10757, EC 2.5.1.74). Catalysed by 1,4-dihydroxy-2-naphthoate polyprenyltransferase: M9782_01035.
9) Demethylmenaquinol <=> Menaquinol. Demethylmenaquinol + S-Adenosyl-L-methionine <=> Menaquinol + S-Adenosyl-L-homocysteine (R09736, EC 2.1.1.163). Catalysed by demethylmenaquinone methyltransferase / 2-methoxy-6-polyprenyl-1,4-benzoquinol methylase: ubiE (M9782_03180).

## Ubiquinone biosynthesis, prokaryotes, chorismate (+ polyprenyl-PP) => ubiquinol (module M00117, complete in this genome)
1) Chorismate <=> 4-Hydroxybenzoate. 4-Hydroxybenzoate + Pyruvate <=> Chorismate (R01302, EC 4.1.3.40). Catalysed by chorismate lyase: ubiC (M9782_05110).
2) 4-Hydroxybenzoate + all-trans-Polyprenyl diphosphate <=> 4-Hydroxy-3-polyprenylbenzoate. all-trans-Polyprenyl diphosphate + 4-Hydroxybenzoate <=> 4-Hydroxy-3-polyprenylbenzoate + Diphosphate (R05000, EC 2.5.1.39). Catalysed by 4-hydroxybenzoate polyprenyltransferase: ubiA (M9782_05115).
3) 4-Hydroxy-3-polyprenylbenzoate <=> 2-Polyprenylphenol. 2-Polyprenylphenol + CO2 <=> 4-Hydroxy-3-polyprenylbenzoate (R04985, EC 4.1.1.98). Catalysed by 4-hydroxy-3-polyprenylbenzoate decarboxylase: ubiD (M9782_03225); flavin prenyltransferase: M9782_16575.
4) 2-Polyprenylphenol <=> 2-Polyprenyl-6-hydroxyphenol. 2-Polyprenylphenol + NADPH + H+ + Oxygen <=> 2-Polyprenyl-6-hydroxyphenol + NADP+ + H2O (R08768, EC 1.14.13.240). Catalysed by 2-polyprenylphenol 6-hydroxylase: ubiI (M9782_04775).
5) 2-Polyprenyl-6-hydroxyphenol <=> 2-Polyprenyl-6-methoxyphenol. 2-Polyprenyl-6-hydroxyphenol + S-Adenosyl-L-methionine <=> 2-Polyprenyl-6-methoxyphenol + S-Adenosyl-L-homocysteine (R08769, EC 2.1.1.222). Catalysed by 2-polyprenyl-6-hydroxyphenyl methylase / 3-demethylubiquinone-9 3-methyltransferase: ubiG (M9782_08080).
6) 2-Polyprenyl-6-methoxyphenol <=> 2-Methoxy-6-all-trans-polyprenyl-1,4-benzoquinol. 2-Polyprenyl-6-methoxyphenol + Oxygen <=> 2-Methoxy-6-all-trans-polyprenyl-1,4-benzoquinol + H2O (R12658, EC 1.14.13.-). Catalysed by 2-octaprenyl-6-methoxyphenol hydroxylase: ubiH (M9782_04780).
7) 2-Methoxy-6-all-trans-polyprenyl-1,4-benzoquinol <=> 5-Methoxy-2-methyl-3-(all-trans-polyprenyl)benzene-1,4-diol. S-Adenosyl-L-methionine + 2-Methoxy-6-all-trans-polyprenyl-1,4-benzoquinol <=> S-Adenosyl-L-homocysteine + 5-Methoxy-2-methyl-3-(all-trans-polyprenyl)benzene-1,4-diol (R09737, EC 2.1.1.201). Catalysed by demethylmenaquinone methyltransferase / 2-methoxy-6-polyprenyl-1,4-benzoquinol methylase: ubiE.
8) 5-Methoxy-2-methyl-3-(all-trans-polyprenyl)benzene-1,4-diol <=> 3-Demethylubiquinol. 5-Methoxy-2-methyl-3-(all-trans-polyprenyl)benzene-1,4-diol + Reduced acceptor + Oxygen <=> 3-Demethylubiquinol + Acceptor + H2O (R12067, EC 1.14.99.60). Catalysed by 3-demethoxyubiquinol 3-hydroxylase: ubiF (M9782_08555).
9) 3-Demethylubiquinol <=> Ubiquinol. S-Adenosyl-L-methionine + 3-Demethylubiquinol <=> S-Adenosyl-L-homocysteine + Ubiquinol (R12657, EC 2.1.1.64). Catalysed by 2-polyprenyl-6-hydroxyphenyl methylase / 3-demethylubiquinone-9 3-methyltransferase: ubiG.

## C5 isoprenoid biosynthesis, non-mevalonate pathway (module M00096, complete in this genome)
1) D-Glyceraldehyde 3-phosphate + Pyruvate <=> 1-Deoxy-D-xylulose 5-phosphate. Pyruvate + D-Glyceraldehyde 3-phosphate <=> 1-Deoxy-D-xylulose 5-phosphate + CO2 (R05636, EC 2.2.1.7). Catalysed by 1-deoxy-D-xylulose-5-phosphate synthase: dxs (M9782_07725).
2) 1-Deoxy-D-xylulose 5-phosphate <=> 2-C-Methyl-D-erythritol 4-phosphate. 2-C-Methyl-D-erythritol 4-phosphate + NADP+ <=> 1-Deoxy-D-xylulose 5-phosphate + NADPH + H+ (R05688, EC 1.1.1.267). Catalysed by 1-deoxy-D-xylulose-5-phosphate reductoisomerase: ispC (M9782_07305).
3) 2-C-Methyl-D-erythritol 4-phosphate <=> 4-(Cytidine 5'-diphospho)-2-C-methyl-D-erythritol. 2-C-Methyl-D-erythritol 4-phosphate + CTP <=> 4-(Cytidine 5'-diphospho)-2-C-methyl-D-erythritol + Diphosphate (R05633, EC 2.7.7.60). Catalysed by 2-C-methyl-D-erythritol 4-phosphate cytidylyltransferase: ispD (M9782_19165).
4) 4-(Cytidine 5'-diphospho)-2-C-methyl-D-erythritol <=> 2-Phospho-4-(cytidine 5'-diphospho)-2-C-methyl-D-erythritol. 4-(Cytidine 5'-diphospho)-2-C-methyl-D-erythritol + ATP <=> 2-Phospho-4-(cytidine 5'-diphospho)-2-C-methyl-D-erythritol + ADP (R05634, EC 2.7.1.148). Catalysed by 4-diphosphocytidyl-2-C-methyl-D-erythritol kinase: ispE (M9782_13045).
5) 2-Phospho-4-(cytidine 5'-diphospho)-2-C-methyl-D-erythritol <=> 2-C-Methyl-D-erythritol 2,4-cyclodiphosphate. 2-Phospho-4-(cytidine 5'-diphospho)-2-C-methyl-D-erythritol <=> 2-C-Methyl-D-erythritol 2,4-cyclodiphosphate + CMP (R05637, EC 4.6.1.12). Catalysed by 2-C-methyl-D-erythritol 2,4-cyclodiphosphate synthase: ispF (M9782_19160).
6) 2-C-Methyl-D-erythritol 2,4-cyclodiphosphate <=> 1-Hydroxy-2-methyl-2-butenyl 4-diphosphate. 2-C-Methyl-D-erythritol 2,4-cyclodiphosphate + 2 Reduced ferredoxin <=> 1-Hydroxy-2-methyl-2-butenyl 4-diphosphate + H2O + 2 Oxidized ferredoxin (R08689, EC 1.17.7.1). Catalysed by (E)-4-hydroxy-3-methylbut-2-enyl-diphosphate synthase: ispG (M9782_17615). Alternatively: 1-Hydroxy-2-methyl-2-butenyl 4-diphosphate + H2O + Oxidized flavodoxin <=> 2-C-Methyl-D-erythritol 2,4-cyclodiphosphate + Reduced flavodoxin (R10859, EC 1.17.7.3). Catalysed by (E)-4-hydroxy-3-methylbut-2-enyl-diphosphate synthase: ispG.
7) 1-Hydroxy-2-methyl-2-butenyl 4-diphosphate <=> Isopentenyl diphosphate. 1-Hydroxy-2-methyl-2-butenyl 4-diphosphate + 2 Reduced ferredoxin + 2 H+ <=> Isopentenyl diphosphate + 2 Oxidized ferredoxin + H2O (R05884, EC 1.17.7.4). Catalysed by 4-hydroxy-3-methylbut-2-en-1-yl diphosphate reductase: ispH (M9782_20605).
8) Isopentenyl diphosphate <=> Dimethylallyl diphosphate (R01123, EC 5.3.3.2). Catalysed by isopentenyl-diphosphate Delta-isomerase: idi (M9782_10340).

## Thiamine biosynthesis, prokaryotes, AIR (+ DXP/tyrosine) => TMP/TPP (module M00127, complete in this genome)
1) Sulfur-carrier protein <=> Adenylyl-[sulfur-carrier protein]. Sulfur-carrier protein + ATP <=> Adenylyl-[sulfur-carrier protein] + Diphosphate (R07459, EC 2.7.7.73). Catalysed by sulfur carrier protein ThiS adenylyltransferase: M9782_03405.
2) Adenylyl-[sulfur-carrier protein] <=> Thiocarboxy-[sulfur-carrier protein]. [Enzyme]-S-sulfanylcysteine + Adenylyl-[sulfur-carrier protein] + Reduced acceptor <=> AMP + Thiocarboxy-[sulfur-carrier protein] + [Enzyme]-cysteine + Acceptor (R07461, EC 2.8.1.4). Catalysed by tRNA uracil 4-sulfurtransferase: thiI (M9782_07740).
3) New starting compound: L-Tyrosine <=> Iminoglycine. L-Tyrosine + S-Adenosyl-L-methionine + Reduced acceptor <=> Iminoglycine + 4-Cresol + 5'-Deoxyadenosine + L-Methionine + Acceptor (R10246, EC 4.1.99.19). Catalysed by 2-iminoacetate synthase: thiH (M9782_03390).
4) 1-Deoxy-D-xylulose 5-phosphate + Iminoglycine + Thiocarboxy-[sulfur-carrier protein] <=> 2-[(2R,5Z)-2-Carboxy-4-methylthiazol-5(2H)-ylidene]ethyl phosphate. 1-Deoxy-D-xylulose 5-phosphate + Iminoglycine + Thiocarboxy-[sulfur-carrier protein] <=> 2-[(2R,5Z)-2-Carboxy-4-methylthiazol-5(2H)-ylidene]ethyl phosphate + Sulfur-carrier protein + 2 H2O (R10247, EC 2.8.1.10). Catalysed by thiazole synthase: M9782_03395.
5) 2-[(2R,5Z)-2-Carboxy-4-methylthiazol-5(2H)-ylidene]ethyl phosphate <=> 2-(2-Carboxy-4-methylthiazol-5-yl)ethyl phosphate. Reaction R09977. No gene is listed for this step.
6) New starting compound: Aminoimidazole ribotide <=> 4-Amino-2-methyl-5-(phosphooxymethyl)pyrimidine. Aminoimidazole ribotide + S-Adenosyl-L-methionine <=> 4-Amino-2-methyl-5-(phosphooxymethyl)pyrimidine + 5'-Deoxyadenosine + L-Methionine + Formate + CO (R03472, EC 4.1.99.17). Catalysed by phosphomethylpyrimidine synthase: thiC (M9782_03415).
7) 4-Amino-2-methyl-5-(phosphooxymethyl)pyrimidine <=> 4-Amino-5-hydroxymethyl-2-methylpyrimidine diphosphate. ATP + 4-Amino-2-methyl-5-(phosphooxymethyl)pyrimidine <=> ADP + 4-Amino-5-hydroxymethyl-2-methylpyrimidine diphosphate (R04509, EC 2.7.4.7). Catalysed by hydroxymethylpyrimidine/phosphomethylpyrimidine kinase: thiD (M9782_17320).
8) 4-Amino-5-hydroxymethyl-2-methylpyrimidine diphosphate + 2-(2-Carboxy-4-methylthiazol-5-yl)ethyl phosphate <=> Thiamin monophosphate. 4-Amino-5-hydroxymethyl-2-methylpyrimidine diphosphate + 2-(2-Carboxy-4-methylthiazol-5-yl)ethyl phosphate <=> Thiamin monophosphate + Diphosphate + CO2 (R10712, EC 2.5.1.3). Catalysed by thiamine-phosphate pyrophosphorylase: thiE (M9782_03410).
9) Thiamin monophosphate <=> Thiamin diphosphate. ATP + Thiamin monophosphate <=> ADP + Thiamin diphosphate (R00617, EC 2.7.4.16). Catalysed by thiamine-monophosphate kinase: thiL (M9782_07715).

## Deoxyribonucleotide biosynthesis, ADP/GDP/CDP/UDP => dATP/dGTP/dCTP/dUTP (module M00053, complete in this genome)
1) ADP <=> dADP. dADP + Thioredoxin disulfide + H2O <=> Thioredoxin + ADP (R02017, EC 1.17.4.1). Catalysed by ribonucleoside-diphosphate reductase alpha chain: nrdA (M9782_08075), nrdE (M9782_18230); ribonucleoside-diphosphate reductase beta chain: nrdB (M9782_08070), nrdF (M9782_18235).
2) dADP <=> dATP. ATP + dADP <=> ADP + dATP (R01137, EC 2.7.4.6). Catalysed by nucleoside-diphosphate kinase: ndk (M9782_17635).
3) New starting compound: GDP <=> dGDP. dGDP + Thioredoxin disulfide + H2O <=> GDP + Thioredoxin (R02019, EC 1.17.4.1). Catalysed by ribonucleoside-diphosphate reductase alpha chain: nrdA, nrdE; ribonucleoside-diphosphate reductase beta chain: nrdB, nrdF.
4) dGDP <=> dGTP. ATP + dGDP <=> ADP + dGTP (R01857, EC 2.7.4.6). Catalysed by nucleoside-diphosphate kinase: ndk.
5) New starting compound: CDP <=> dCDP. dCDP + Thioredoxin disulfide + H2O <=> Thioredoxin + CDP (R02024, EC 1.17.4.1). Catalysed by ribonucleoside-diphosphate reductase alpha chain: nrdA, nrdE; ribonucleoside-diphosphate reductase beta chain: nrdB, nrdF.
6) dCDP <=> dCTP. ATP + dCDP <=> ADP + dCTP (R02326, EC 2.7.4.6). Catalysed by nucleoside-diphosphate kinase: ndk.
7) New starting compound: UDP <=> dUDP. dUDP + Thioredoxin disulfide + H2O <=> Thioredoxin + UDP (R02018, EC 1.17.4.1). Catalysed by ribonucleoside-diphosphate reductase alpha chain: nrdA, nrdE; ribonucleoside-diphosphate reductase beta chain: nrdB, nrdF.
8) dUDP <=> dUTP. ATP + dUDP <=> ADP + dUTP (R02331, EC 2.7.4.6). Catalysed by nucleoside-diphosphate kinase: ndk.

## Gluconeogenesis, oxaloacetate => fructose-6P (module M00003, complete in this genome)
1) Oxaloacetate <=> Phosphoenolpyruvate. ATP + Oxaloacetate <=> ADP + Phosphoenolpyruvate + CO2 (R00341, EC 4.1.1.49). Catalysed by phosphoenolpyruvate carboxykinase (ATP): pckA (M9782_00035).
2) Phosphoenolpyruvate <=> 2-Phospho-D-glycerate. Reaction R00658 (eno), as in step 9 of module M00001.
3) 2-Phospho-D-glycerate <=> 3-Phospho-D-glycerate. Reaction R01518 (gpmA, gpmB), as in step 8 of module M00001.
4) 3-Phospho-D-glycerate <=> 3-Phospho-D-glyceroyl phosphate. Reaction R01512 (pgk), as in step 7 of module M00001.
5) 3-Phospho-D-glyceroyl phosphate <=> D-Glyceraldehyde 3-phosphate. Reaction R01061 (gapA), as in step 6 of module M00001.
6) D-Glyceraldehyde 3-phosphate <=> Glycerone phosphate. Reaction R01015 (tpiA, M9782_06385), as in step 5 of module M00001.
7) Glycerone phosphate + D-Glyceraldehyde 3-phosphate <=> D-Fructose 1,6-bisphosphate. Reaction R01068 (M9782_03985, M9782_03990, fbaA), as in step 4 of module M00001.
8) D-Fructose 1,6-bisphosphate <=> D-Fructose 6-phosphate. D-Fructose 1,6-bisphosphate + H2O <=> D-Fructose 6-phosphate + Orthophosphate (R00762, EC 3.1.3.11). Catalysed by fructose-1,6-bisphosphatase II: glpX (M9782_01060); fructose-1,6-bisphosphatase I: fbp (M9782_20865).

## Siroheme biosynthesis, glutamyl-tRNA => siroheme (module M00846, complete in this genome)
1) L-Glutamyl-tRNA(Glu) <=> (S)-4-Amino-5-oxopentanoate. Reaction R04109 (hemA), as in step 2 of module M00121.
2) (S)-4-Amino-5-oxopentanoate <=> 5-Aminolevulinate. Reaction R02272 (hemL), as in step 3 of module M00121.
3) 5-Aminolevulinate <=> Porphobilinogen. Reaction R00036 (hemB), as in step 4 of module M00121.
4) Porphobilinogen <=> Hydroxymethylbilane. Reaction R00084 (hemC), as in step 5 of module M00121.
5) Hydroxymethylbilane <=> Uroporphyrinogen III. Reaction R03165 (hemD), as in step 6 of module M00121.
6) Uroporphyrinogen III <=> Precorrin 2. 2 S-Adenosyl-L-methionine + Uroporphyrinogen III <=> 2 S-Adenosyl-L-homocysteine + Precorrin 2 (R03194, EC 2.1.1.107). Catalysed by uroporphyrin-III C-methyltransferase / precorrin-2 dehydrogenase / sirohydrochlorin ferrochelatase: cysG (M9782_19210), cysG (M9782_21695); uroporphyrin-III C-methyltransferase: cobA (M9782_16285); uroporphyrin-III C-methyltransferase: hemX (M9782_00615).
7) Precorrin 2 <=> Sirohydrochlorin. Precorrin 2 + NAD+ <=> Sirohydrochlorin + NADH + H+ (R03947, EC 1.3.1.76). Catalysed by uroporphyrin-III C-methyltransferase / precorrin-2 dehydrogenase / sirohydrochlorin ferrochelatase: cysG.
8) Sirohydrochlorin <=> Siroheme. Siroheme + 2 H+ <=> Fe2+ + Sirohydrochlorin (R02864, EC 4.99.1.4). Catalysed by uroporphyrin-III C-methyltransferase / precorrin-2 dehydrogenase / sirohydrochlorin ferrochelatase: cysG.

## Ubiquinone biosynthesis, O2-independent, prokaryotes, chorismate (+ polyprenyl-PP) => ubiquinol (module M00989, complete in this genome)
1) Chorismate <=> 4-Hydroxybenzoate. Reaction R01302 (ubiC), as in step 1 of module M00117.
2) 4-Hydroxybenzoate + all-trans-Polyprenyl diphosphate <=> 4-Hydroxy-3-polyprenylbenzoate. Reaction R05000 (ubiA), as in step 2 of module M00117.
3) 4-Hydroxy-3-polyprenylbenzoate <=> 2-Polyprenylphenol. Reaction R04985 (ubiD, M9782_16575), as in step 3 of module M00117.
4) 2-Polyprenylphenol <=> 2-Polyprenyl-6-hydroxyphenol. 2-Polyprenylphenol + Prephenate + Acceptor <=> 2-Polyprenyl-6-hydroxyphenol + Phenylpyruvate + CO2 + Reduced acceptor (R13439, EC 1.97.1.15). Catalysed by 2-(all-trans-polyprenyl)phenol 6-hydroxylase (prephenate) UbiU: M9782_05565; 2-(all-trans-polyprenyl)phenol 6-hydroxylase (prephenate) UbiV: M9782_05560.
5) 2-Polyprenyl-6-hydroxyphenol <=> 2-Polyprenyl-6-methoxyphenol. Reaction R08769 (ubiG), as in step 5 of module M00117.
6) 2-Polyprenyl-6-methoxyphenol <=> 2-Methoxy-6-all-trans-polyprenyl-1,4-benzoquinol. 2-Polyprenyl-6-methoxyphenol + Prephenate + Acceptor <=> 2-Methoxy-6-all-trans-polyprenyl-1,4-benzoquinol + Phenylpyruvate + CO2 + Reduced acceptor (R13440, EC 1.97.1.15). Catalysed by 2-(all-trans-polyprenyl)phenol 6-hydroxylase (prephenate) UbiU: M9782_05565; 2-(all-trans-polyprenyl)phenol 6-hydroxylase (prephenate) UbiV: M9782_05560.
7) 2-Methoxy-6-all-trans-polyprenyl-1,4-benzoquinol <=> 5-Methoxy-2-methyl-3-(all-trans-polyprenyl)benzene-1,4-diol. Reaction R09737 (ubiE), as in step 7 of module M00117.
8) 5-Methoxy-2-methyl-3-(all-trans-polyprenyl)benzene-1,4-diol <=> 3-Demethylubiquinol. 5-Methoxy-2-methyl-3-(all-trans-polyprenyl)benzene-1,4-diol + Prephenate + Acceptor <=> 3-Demethylubiquinol + Phenylpyruvate + CO2 + Reduced acceptor (R13441, EC 1.97.1.15). Catalysed by 2-(all-trans-polyprenyl)phenol 6-hydroxylase (prephenate) UbiU: M9782_05565; 2-(all-trans-polyprenyl)phenol 6-hydroxylase (prephenate) UbiV: M9782_05560.
9) 3-Demethylubiquinol <=> Ubiquinol. Reaction R12657 (ubiG), as in step 9 of module M00117.

## PreQ1 biosynthesis, GTP => 7-Aminomethyl-7-deazaguanine (module M00988, complete in this genome)
1) GTP <=> Formamidopyrimidine nucleoside triphosphate. Reaction R00428 (folE), as in step 1 of module M00126.
2) Formamidopyrimidine nucleoside triphosphate <=> 2,5-Diaminopyrimidine nucleoside triphosphate. Reaction R05046 (folE), as in step 2 of module M00126.
3) 2,5-Diaminopyrimidine nucleoside triphosphate <=> 2,5-Diamino-6-(5'-triphosphoryl-3',4'-trihydroxy-2'-oxopentyl)-amino-4-oxopyrimidine. Reaction R05048 (folE), as in step 3 of module M00126.
4) 2,5-Diamino-6-(5'-triphosphoryl-3',4'-trihydroxy-2'-oxopentyl)-amino-4-oxopyrimidine <=> 7,8-Dihydroneopterin 3'-triphosphate. Reaction R04639 (folE), as in step 4 of module M00126.
5) 7,8-Dihydroneopterin 3'-triphosphate <=> 6-Carboxy-5,6,7,8-tetrahydropterin. 7,8-Dihydroneopterin 3'-triphosphate + H2O <=> 6-Carboxy-5,6,7,8-tetrahydropterin + Acetaldehyde + Triphosphate (R09959, EC 4.1.2.50). Catalysed by 6-pyruvoyltetrahydropterin/6-carboxytetrahydropterin synthase: queD (M9782_19275).
6) 6-Carboxy-5,6,7,8-tetrahydropterin <=> 7-Carboxy-7-carbaguanine. 6-Carboxy-5,6,7,8-tetrahydropterin <=> 7-Carboxy-7-carbaguanine + Ammonia (R10002, EC 4.3.99.3). Catalysed by 7-carboxy-7-deazaguanine synthase: queE (M9782_19280).
7) 7-Carboxy-7-carbaguanine <=> 7-Cyano-7-carbaguanine. 2 ATP + Ammonia + 7-Carboxy-7-carbaguanine <=> 2 AMP + 2 Diphosphate + 7-Cyano-7-carbaguanine (R09978, EC 6.3.4.20). Catalysed by 7-cyano-7-deazaguanine synthase: queC (M9782_07850).
8) 7-Cyano-7-carbaguanine <=> 7-Aminomethyl-7-carbaguanine. 7-Aminomethyl-7-carbaguanine + 2 NADP+ <=> 7-Cyano-7-carbaguanine + 2 NADPH + 2 H+ (R07605, EC 1.7.1.13). Catalysed by 7-cyano-7-deazaguanine reductase: queF (M9782_07240).

## Shikimate pathway, phosphoenolpyruvate + erythrose-4P => chorismate (module M00022, complete in this genome)
1) Phosphoenolpyruvate + D-Erythrose 4-phosphate <=> 2-Dehydro-3-deoxy-D-arabino-heptonate 7-phosphate. Phosphoenolpyruvate + D-Erythrose 4-phosphate + H2O <=> 2-Dehydro-3-deoxy-D-arabino-heptonate 7-phosphate + Orthophosphate (R01826, EC 2.5.1.54). Catalysed by 3-deoxy-7-phosphoheptulonate synthase: aroG (M9782_08885), M9782_14860, M9782_18340.
2) 2-Dehydro-3-deoxy-D-arabino-heptonate 7-phosphate <=> 3-Dehydroquinate. 2-Dehydro-3-deoxy-D-arabino-heptonate 7-phosphate <=> 3-Dehydroquinate + Orthophosphate (R03083, EC 4.2.3.4). Catalysed by 3-dehydroquinate synthase: aroB (M9782_21750).
3) 3-Dehydroquinate <=> 3-Dehydroshikimate. 3-Dehydroquinate <=> 3-Dehydroshikimate + H2O (R03084, EC 4.2.1.10). Catalysed by 3-dehydroquinate dehydratase II: aroQ (M9782_03580).
4) 3-Dehydroshikimate <=> Shikimate. Shikimate + NADP+ <=> 3-Dehydroshikimate + NADPH + H+ (R02413, EC 1.1.1.25). Catalysed by shikimate dehydrogenase: aroE (M9782_21255).
5) Shikimate <=> Shikimate 3-phosphate. ATP + Shikimate <=> ADP + Shikimate 3-phosphate (R02412, EC 2.7.1.71). Catalysed by shikimate kinase: aroL (M9782_07565), aroK (M9782_21755).
6) Shikimate 3-phosphate <=> 5-O-(1-Carboxyvinyl)-3-phosphoshikimate. Phosphoenolpyruvate + Shikimate 3-phosphate <=> Orthophosphate + 5-O-(1-Carboxyvinyl)-3-phosphoshikimate (R03460, EC 2.5.1.19). Catalysed by 3-phosphoshikimate 1-carboxyvinyltransferase: aroA (M9782_11200).
7) 5-O-(1-Carboxyvinyl)-3-phosphoshikimate <=> Chorismate. 5-O-(1-Carboxyvinyl)-3-phosphoshikimate <=> Chorismate + Orthophosphate (R01714, EC 4.2.3.5). Catalysed by chorismate synthase: aroC (M9782_16675).

## Pyridoxal phosphate biosynthesis, erythrose-4P => pyridoxal-P (module M00124, complete in this genome)
1) D-Erythrose 4-phosphate <=> 4-Phospho-D-erythronate. D-Erythrose 4-phosphate + NAD+ + H2O <=> 4-Phospho-D-erythronate + NADH + H+ (R01825, EC 1.2.1.72). Catalysed by D-erythrose 4-phosphate dehydrogenase: epd (M9782_20800).
2) 4-Phospho-D-erythronate <=> 2-Oxo-3-hydroxy-4-phosphobutanoate. 4-Phospho-D-erythronate + NAD+ <=> 2-Oxo-3-hydroxy-4-phosphobutanoate + NADH + H+ (R04210, EC 1.1.1.290). Catalysed by erythronate-4-phosphate dehydrogenase: pdxB (M9782_16620).
3) 2-Oxo-3-hydroxy-4-phosphobutanoate <=> O-Phospho-4-hydroxy-L-threonine. O-Phospho-4-hydroxy-L-threonine + 2-Oxoglutarate <=> 2-Oxo-3-hydroxy-4-phosphobutanoate + L-Glutamate (R05085, EC 2.6.1.52). Catalysed by phosphoserine aminotransferase: serC (M9782_11195).
4) O-Phospho-4-hydroxy-L-threonine <=> 2-Amino-3-oxo-4-phosphonooxybutyrate. O-Phospho-4-hydroxy-L-threonine + NAD+ <=> 2-Amino-3-oxo-4-phosphonooxybutyrate + NADH + H+ (R05681, EC 1.1.1.262). Catalysed by 4-hydroxythreonine-4-phosphate dehydrogenase: pdxA (M9782_20525).
5) 2-Amino-3-oxo-4-phosphonooxybutyrate <=> 3-Amino-2-oxopropyl phosphate. 2-Amino-3-oxo-4-phosphonooxybutyrate <=> 3-Amino-2-oxopropyl phosphate + CO2 (R07406, EC 1.1.1.262). Catalysed by 4-hydroxythreonine-4-phosphate dehydrogenase: pdxA.
6) 3-Amino-2-oxopropyl phosphate <=> Pyridoxine phosphate. 3-Amino-2-oxopropyl phosphate + 1-Deoxy-D-xylulose 5-phosphate <=> Pyridoxine phosphate + Orthophosphate + 2 H2O (R05838, EC 2.6.99.2). Catalysed by pyridoxine 5-phosphate synthase: pdxJ (M9782_17875).
7) Pyridoxine phosphate <=> Pyridoxal phosphate. Pyridoxine phosphate + Oxygen <=> Hydrogen peroxide + Pyridoxal phosphate (R00278, EC 1.4.3.5). Catalysed by pyridoxamine 5'-phosphate oxidase: pdxH (M9782_14400).

## UDP-MurNAc biosynthesis, Fru-6P => UDP-MurNAc (module M00995, complete in this genome)
1) D-Fructose 6-phosphate <=> D-Glucosamine 6-phosphate. L-Glutamine + D-Fructose 6-phosphate <=> L-Glutamate + D-Glucosamine 6-phosphate (R00768, EC 2.6.1.16). Catalysed by glutamine---fructose-6-phosphate transaminase (isomerizing): glmS (M9782_02185).
2) D-Glucosamine 6-phosphate <=> alpha-D-Glucosamine 1-phosphate. alpha-D-Glucosamine 1-phosphate <=> D-Glucosamine 6-phosphate (R02060, EC 5.4.2.10). Catalysed by phosphoglucosamine mutase: glmM (M9782_05425).
3) alpha-D-Glucosamine 1-phosphate <=> N-Acetyl-alpha-D-glucosamine 1-phosphate. Acetyl-CoA + alpha-D-Glucosamine 1-phosphate <=> CoA + N-Acetyl-alpha-D-glucosamine 1-phosphate (R05332, EC 2.3.1.157). Catalysed by bifunctional UDP-N-acetylglucosamine pyrophosphorylase / glucosamine-1-phosphate N-acetyltransferase: glmU (M9782_02190).
4) N-Acetyl-alpha-D-glucosamine 1-phosphate <=> UDP-N-acetyl-alpha-D-glucosamine. UTP + N-Acetyl-alpha-D-glucosamine 1-phosphate <=> Diphosphate + UDP-N-acetyl-alpha-D-glucosamine (R00416, EC 2.7.7.23). Catalysed by bifunctional UDP-N-acetylglucosamine pyrophosphorylase / glucosamine-1-phosphate N-acetyltransferase: glmU.
5) UDP-N-acetyl-alpha-D-glucosamine <=> UDP-N-acetyl-3-(1-carboxyvinyl)-D-glucosamine. Phosphoenolpyruvate + UDP-N-acetyl-alpha-D-glucosamine <=> UDP-N-acetyl-3-(1-carboxyvinyl)-D-glucosamine + Orthophosphate (R00660, EC 2.5.1.7). Catalysed by UDP-N-acetylglucosamine 1-carboxyvinyltransferase: murA (M9782_03780).
6) UDP-N-acetyl-3-(1-carboxyvinyl)-D-glucosamine <=> UDP-N-acetylmuramate. UDP-N-acetylmuramate + NAD+ <=> UDP-N-acetyl-3-(1-carboxyvinyl)-D-glucosamine + NADH + H+ (R03191, EC 1.3.1.98). Catalysed by UDP-N-acetylmuramate dehydrogenase: murB (M9782_03290). Alternatively: UDP-N-acetylmuramate + NADP+ <=> UDP-N-acetyl-3-(1-carboxyvinyl)-D-glucosamine + NADPH + H+ (R03192, EC 1.3.1.98). Catalysed by UDP-N-acetylmuramate dehydrogenase: murB.

## De novo pyrimidine biosynthesis, glutamine (+ PRPP) => UMP (module M00051, complete in this genome)
1) L-Glutamine <=> Carbamoyl phosphate. 2 ATP + L-Glutamine + HCO3- + H2O <=> 2 ADP + Orthophosphate + L-Glutamate + Carbamoyl phosphate (R00575, EC 6.3.5.5). Catalysed by carbamoyl-phosphate synthase large subunit: carB (M9782_20590); carbamoyl-phosphate synthase small subunit: carA (M9782_20595).
2) Carbamoyl phosphate <=> N-Carbamoyl-L-aspartate. Carbamoyl phosphate + L-Aspartate <=> Orthophosphate + N-Carbamoyl-L-aspartate (R01397, EC 2.1.3.2). Catalysed by aspartate carbamoyltransferase catalytic subunit: pyrB (M9782_04205); aspartate carbamoyltransferase regulatory subunit: pyrI (M9782_04200).
3) N-Carbamoyl-L-aspartate <=> (S)-Dihydroorotate. (S)-Dihydroorotate + H2O <=> N-Carbamoyl-L-aspartate (R01993, EC 3.5.2.3). Catalysed by dihydroorotase: pyrC (M9782_15150).
4) (S)-Dihydroorotate <=> Orotate. (S)-Dihydroorotate + Quinone <=> Orotate + Hydroquinone (R01868, EC 1.3.5.2). Catalysed by dihydroorotate dehydrogenase: pyrD (M9782_11480).
5) Orotate + 5-Phospho-alpha-D-ribose 1-diphosphate <=> Orotidine 5'-phosphate. Orotidine 5'-phosphate + Diphosphate <=> Orotate + 5-Phospho-alpha-D-ribose 1-diphosphate (R01870, EC 2.4.2.10). Catalysed by orotate phosphoribosyltransferase: pyrE (M9782_02925).
6) Orotidine 5'-phosphate <=> UMP. Orotidine 5'-phosphate <=> UMP + CO2 (R00965, EC 4.1.1.23). Catalysed by orotidine-5'-phosphate decarboxylase: pyrF (M9782_14340).

## Glyoxylate cycle (module M00012, complete in this genome)
1) Acetyl-CoA + Oxaloacetate <=> Citrate. Reaction R00351 (M9782_00110, M9782_08750), as in step 1 of module M00009.
2) Citrate <=> cis-Aconitate. Reaction R01325 (acnA, acnB), as in step 2 of module M00009.
3) cis-Aconitate <=> Isocitrate. Reaction R01900 (acnA, acnB), as in step 2 of module M00009.
4) Isocitrate <=> Glyoxylate. Isocitrate <=> Succinate + Glyoxylate (R00479, EC 4.1.3.1). Catalysed by isocitrate/methylisocitrate lyase: aceA (M9782_21210).
5) Acetyl-CoA + Glyoxylate <=> (S)-Malate. (S)-Malate + CoA <=> Acetyl-CoA + H2O + Glyoxylate (R00472, EC 2.3.3.9). Catalysed by malate synthase: aceB (M9782_21215).
6) (S)-Malate <=> Oxaloacetate. Reaction R00342 (mdh), as in step 10 of module M00009.

## Und-P-alpha-L-Ara4N biosynthesis, UDP-Glc => UDP-L-Ara4FN => Und-P-alpha-L-Ara4N (module M00761, complete in this genome)
1) UDP-glucose <=> UDP-glucuronate. UDP-glucose + H2O + 2 NAD+ <=> UDP-glucuronate + 2 NADH + 2 H+ (R00286, EC 1.1.1.22). Catalysed by UDPglucose 6-dehydrogenase: M9782_17080.
2) UDP-glucuronate <=> UDP-L-Ara4O. UDP-glucuronate + NAD+ <=> UDP-L-Ara4O + CO2 + NADH + H+ (R07658, EC 1.1.1.305). Catalysed by UDP-4-amino-4-deoxy-L-arabinose formyltransferase / UDP-glucuronic acid dehydrogenase (UDP-4-keto-hexauronic acid decarboxylating): arnA (M9782_17065).
3) UDP-L-Ara4O <=> UDP-L-Ara4N. UDP-L-Ara4O + L-Glutamate <=> UDP-L-Ara4N + 2-Oxoglutarate (R07659, EC 2.6.1.87). Catalysed by UDP-4-amino-4-deoxy-L-arabinose-oxoglutarate aminotransferase: arnB (M9782_17075).
4) UDP-L-Ara4N <=> UDP-L-Ara4FN. 10-Formyltetrahydrofolate + UDP-L-Ara4N <=> Tetrahydrofolate + UDP-L-Ara4FN (R07660, EC 2.1.2.13). Catalysed by UDP-4-amino-4-deoxy-L-arabinose formyltransferase / UDP-glucuronic acid dehydrogenase (UDP-4-keto-hexauronic acid decarboxylating): arnA.
5) UDP-L-Ara4FN <=> Undecaprenyl phosphate alpha-L-Ara4FN. UDP-L-Ara4FN + di-trans,poly-cis-Undecaprenyl phosphate <=> Undecaprenyl phosphate alpha-L-Ara4FN + UDP (R07661, EC 2.4.2.53). Catalysed by undecaprenyl-phosphate 4-deoxy-4-formamido-L-arabinose transferase: arnC (M9782_17070).
6) Undecaprenyl phosphate alpha-L-Ara4FN <=> Undecaprenyl phosphate alpha-L-Ara4N. Undecaprenyl phosphate alpha-L-Ara4FN + H2O <=> Undecaprenyl phosphate alpha-L-Ara4N + Formate (R07662, EC 3.5.1.-). Catalysed by undecaprenyl phosphate-alpha-L-ara4FN deformylase: arnD (M9782_17060).

## Pyrimidine deoxyribonucleotide biosynthesis, UDP => dTTP (module M00938, complete in this genome)
1) UDP <=> dUDP. Reaction R02018 (nrdA, nrdE, nrdB, nrdF), as in step 7 of module M00053.
2) dUDP <=> dUTP. Reaction R02331 (ndk), as in step 8 of module M00053.
3) dUTP <=> dUMP. dUTP + H2O <=> dUMP + Diphosphate (R02100, EC 3.6.1.23). Catalysed by dUTP diphosphatase: dut (M9782_02935).
4) dUMP <=> dTMP. dUMP + 5,10-Methylenetetrahydrofolate <=> Dihydrofolate + dTMP (R02101, EC 2.1.1.45). Catalysed by thymidylate synthase: thyA (M9782_07105).
5) dTMP <=> dTDP. ATP + dTMP <=> ADP + dTDP (R02094, EC 2.7.4.9). Catalysed by dTMP kinase: tmk (M9782_15075).
6) dTDP <=> dTTP. ATP + dTDP <=> ADP + dTTP (R02093, EC 2.7.4.6). Catalysed by nucleoside-diphosphate kinase: ndk.

## Adenine ribonucleotide degradation, AMP => Urate (module M00958, complete in this genome)
1) AMP <=> IMP. Reaction R00181. No gene is listed for this step.
2) IMP <=> Inosine. IMP + H2O <=> Inosine + Orthophosphate (R01126, EC 3.1.3.5, 3.1.3.-). Catalysed by 5'-nucleotidase / UDP-sugar diphosphatase: ushA (M9782_07995); GMP/IMP 5'-nucleotidase: yrfG (M9782_00020).
3) From the substrate of step 1: AMP <=> Adenosine. AMP + H2O <=> Adenosine + Orthophosphate (R00183, EC 3.1.3.5). Catalysed by 5'-nucleotidase / UDP-sugar diphosphatase: ushA.
4) Adenosine <=> Inosine. Adenosine + H2O <=> Inosine + Ammonia (R01560, EC 3.5.4.4). Catalysed by adenosine deaminase: add (M9782_12730); purine-nucleoside/S-methyl-5'-thioadenosine phosphorylase / adenosine deaminase: yfiH.
